Phenylpropanoid biosynthesis in Lactiplantibacillus plantarum WCFS1
Subsystem of LPL_RA3 (Devlin-Moyer/macaw), a genome-scale metabolic model of Lactiplantibacillus plantarum WCFS1. It holds 3 reactions and 2 genes.

- 4-Coumarate -> CO2 + 4-Hydroxystyrene in the system. phenylacrylic acid decarboxylase (EC 4.1.1.102), encoded by lp_0271.
- Caffeate -> CO2 + 3,4-Dihydroxystyrene in the system. rxn02415 (EC 4.1.1.102), encoded by lp_0271.
- H2O + cis-beta-D-Glucosyl-2-hydroxycinnamate <-> D-Glucose + cis-2-Hydroxycinnamate in the system. beta-D-Glucosyl-2-coumarinate glucohydrolase (EC 3.2.1.21), encoded by lp_3629.

Genes: lp_0271, lp_3629